SRR9220675.asm1 (Gibbons-Lab/2021_microbiome_course_data): ATP-driven transport
Organism: an organism or community that the file does not name
11 reactions and 14 genes.
The model file names no subsystems; reactions are grouped by the subsystem or pathway that their identifiers have in BiGG, VMH, KEGG or MetaCyc, so a group may be only a fragment of its pathway.

1. L-arginine transport via ABC system (ARGabc), EC 3.6.3.21
   L-Arginine [extracellular space] + ATP [cytosol] + H2O [cytosol] => ADP [cytosol] + L-Arginine [cytosol] + H+ [cytosol] + Phosphate [cytosol]
   Genes: k141_16_7 or k141_49_60 or k141_49_61 or k141_67_74 or (k141_16_7 and k141_49_61) or (k141_35_5 and k141_49_59 and k141_83_2)
   Rhea 29879, 29880; MetaNetX MNXR95952

2. L-asparagine transport via ABC system (ASNabc)
   L-Asparagine [extracellular space] + ATP [cytosol] + H2O [cytosol] => ADP [cytosol] + L-Asparagine [cytosol] + H+ [cytosol] + Phosphate [cytosol]
   Genes: k141_16_7 or k141_49_60 or k141_49_61 or k141_67_74
   MetaNetX MNXR96065

3. Glycine transport via ABC system (GLYabc)
   ATP [cytosol] + Glycine [extracellular space] + H2O [cytosol] => ADP [cytosol] + Glycine [cytosol] + H+ [cytosol] + Phosphate [cytosol]
   Genes: k141_16_7 or k141_49_60 or k141_49_61 or k141_67_74
   MetaNetX MNXR100367

4. L-lysine transport via ABC system (LYSabc), EC 3.6.3.21
   ATP [cytosol] + H2O [cytosol] + L-Lysine [extracellular space] => ADP [cytosol] + H+ [cytosol] + L-Lysine [cytosol] + Phosphate [cytosol]
   Genes: k141_16_7 or k141_49_60 or k141_49_61 or k141_67_74
   Rhea 29887, 29888; MetaNetX MNXR101265

5. NAabc
   ATP [cytosol] + H2O [cytosol] + Sodium [extracellular space] => ADP [cytosol] + H+ [cytosol] + Sodium [cytosol] + Phosphate [cytosol]
   Genes: k141_48_39 or k141_68_12 or k141_96_22

6. PHEabc
   ATP [cytosol] + H2O [cytosol] + L-Phenylalanine [extracellular space] => ADP [cytosol] + H+ [cytosol] + L-Phenylalanine [cytosol] + Phosphate [cytosol]
   Genes: k141_16_7 or k141_49_60 or k141_49_61 or k141_67_74

7. Raffinose transport via ABC system (import) (RAFFabc)
   ATP [cytosol] + H2O [cytosol] + Raffinose [extracellular space] => ADP [cytosol] + H+ [cytosol] + Phosphate [cytosol] + Raffinose [cytosol]
   MetaNetX MNXR103417

8. L-serine transport via ABC system (SERabc)
   ATP [cytosol] + H2O [cytosol] + L-Serine [extracellular space] => ADP [cytosol] + H+ [cytosol] + Phosphate [cytosol] + L-Serine [cytosol]
   Genes: k141_16_7 or k141_49_60 or k141_49_61 or k141_67_74
   MetaNetX MNXR104351

9. L-threonine transport via ABC system (THRabc)
   ATP [cytosol] + H2O [cytosol] + L-Threonine [extracellular space] => ADP [cytosol] + H+ [cytosol] + Phosphate [cytosol] + L-Threonine [cytosol]
   Genes: k141_16_7 or k141_49_60 or k141_49_61 or k141_67_74 or (k141_40_13 and k141_40_14 and k141_40_15 and k141_40_16)
   MetaNetX MNXR104849

10. TRPabc
   ATP [cytosol] + H2O [cytosol] + L-Tryptophan [extracellular space] => ADP [cytosol] + H+ [cytosol] + Phosphate [cytosol] + L-Tryptophan [cytosol]
   Genes: k141_16_7 or k141_49_60 or k141_49_61 or k141_67_74

11. TYRabc
   ATP [cytosol] + H2O [cytosol] + L-Tyrosine [extracellular space] => ADP [cytosol] + H+ [cytosol] + Phosphate [cytosol] + L-Tyrosine [cytosol]
   Genes: k141_16_7 or k141_49_60 or k141_49_61 or k141_67_74

Genes: k141_16_7, k141_49_60, k141_49_61, k141_67_74, k141_35_5, k141_49_59, k141_83_2, k141_48_39, k141_68_12, k141_96_22, k141_40_13, k141_40_14, k141_40_15, k141_40_16